One subsystem of AGORA2 Actinobacillus pleuropneumoniae serovar 1 str 4074, a genome-scale metabolic model of Actinobacillus pleuropneumoniae serovar 1 str 4074, version 2.01: 4 reactions and 9 genes.

reaction | equation | compartment | EC | gene rule | PMID
geranyl-diphosphate diphosphate-lyase [(3R)-linalool-forming] | Geranyl diphosphate + H2O ⇌ (3R)-Linalool + Diphosphate | cytosol | - | APPSER1_RS07965 or mgsA [WP_005598748.1] | -
geranial:NAD+ oxidoreductase | H2O + NAD+ + trans-Citral ⇌ Geranic acid + 2 H+ + NADH | cytosol | - | asd [WP_005595584.1] or DRF63_RS06660 [WP_005598190.1] or APPSER1_RS00095 or APPSER1_RS06575 | -
3-hydroxy-5-methylhex-4-enoyl-CoA:NAD+ oxidoreductase | 3-Hydroxy-5-methylhex-4-enoyl-CoA + NAD+ ⇌ 5-Methyl-3-oxo-4-hexenoyl-CoA + H+ + NADH | cytosol | - | APPSER1_RS04655 | -
3-hydroxy-3-(4-methylpent-3-en-1-yl)glutaryl-CoA acetate-lyase | 3-Hydroxy-3-(4-methylpent-3-en-1-yl)glutaryl-CoA ⇌ 7-Methyl-3-oxo-6-octenoyl-CoA + Acetate | cytosol | - | APPSER1_RS09310 or nanA [WP_005599265.1] | -

Genes: APPSER1_RS07965, mgsA, asd, DRF63_RS06660, APPSER1_RS00095, APPSER1_RS06575, APPSER1_RS04655, APPSER1_RS09310, nanA

Subsystem: Geraniol degradation